MegaModel for ASV00099;seqs=297837;samples=574 from 1 members (ModelSEED/MicrobiomeNotebooks): Folate Metabolism
Organism: Dorea longicatena DSM 13814
13 reactions and 14 genes.
The model file names no subsystems; reactions are grouped by the subsystem or pathway that their identifiers have in BiGG, VMH, KEGG or MetaCyc, so a group may be only a fragment of its pathway.

1. alkaline phosphatase (Dihydroneopterin), EC 3.1.3.1
   7,8-dihydroneopterin 3-triphosphate(4-) + 3 Water -> Dihydroneopterin + 2 proton + 3 hydrogenphosphate  (cytosol)
   Genes: 411462.6.peg.1854

2. Meso-diaminopimelate D-dehydrogenase, EC 1.4.1.16
   meso-2,6-Diaminoheptanedioate + Water + Nicotinamide adenine dinucleotide phosphate <-> L-2-Amino-6-oxopimelate + proton + Nicotinamide adenine dinucleotide phosphate - reduced + Ammonium  (cytosol)
   Genes: 411462.6.609.peg

3. dihydrofolate reductase, EC 1.5.1.3
   7,8-Dihydrofolate + Nicotinamide adenine dinucleotide phosphate <-> Folate + Nicotinamide adenine dinucleotide phosphate - reduced  (cytosol)
   Genes: 411462.6.peg.948

4. Formiminotetrahydrofolate Cyclodeaminase (Ec 4.3.1.4), EC 3.2.1.18
   5-Formiminotetrahydrofolate + 2 proton <-> 5,10-Methenyltetrahydrofolate + Ammonium  (cytosol)
   Genes: 411462.6.peg.1577

5. Methenyltetrahydrofolate Cyclohydrolase, EC 3.5.4.9
   Water + 5,10-Methenyltetrahydrofolate <-> 10-Formyltetrahydrofolate + proton  (cytosol)
   Genes: 411462.6.peg.1578 and 411462.6.peg.1922

6. Folylpolyglutamate Synthetase (10Fthf), EC 6.3.2.17
   10-Formyltetrahydrofolate + ATP + 4 L-glutamate -> 10-formyltetrahydrofolate-[Glu](5) + ADP + 3 Water + proton + hydrogenphosphate  (cytosol)
   Genes: 411462.6.peg.1852 or 411462.6.peg.2036

7. Methylenetetrahydrofolate Dehydrogenase (NADP), EC 1.5.1.5
   5,10-Methylenetetrahydrofolate + Nicotinamide adenine dinucleotide phosphate <-> 5,10-Methenyltetrahydrofolate + Nicotinamide adenine dinucleotide phosphate - reduced  (cytosol)
   Genes: 411462.6.peg.1578

8. TetrahydrofolateL-glutamate gamma-ligase (ADP-forming), EC 6.3.2.17
   ATP + L-glutamate + 5,6,7,8-Tetrahydrofolate -> Tetrahydrofolyl-[Glu](2) + ADP + proton + hydrogenphosphate  (cytosol)
   Genes: 411462.6.1852_11_19.peg or 411462.6.2036_11_19.peg

9. 5-Formethyltetrahydrofolate Cyclo-Ligase, EC 6.3.3.2
   5-formyltetrahydrofolate(2-) + ATP -> ADP + 5,10-Methenyltetrahydrofolate + hydrogenphosphate  (cytosol)
   Genes: 411462.6.peg.514

10. Formate-Tetrahydrofolate Ligase, EC 6.3.2.17
   ATP + Formate + 5,6,7,8-Tetrahydrofolate -> 10-Formyltetrahydrofolate + ADP + hydrogenphosphate  (cytosol)
   Genes: 411462.6.peg.1922

11. 2-amino-4-hydroxy-6-hydroxymethyldihydropteridine diphosphokinase, EC 2.7.6.3
   2-Amino-4-hydroxy-6-hydroxymethyl-7,8-dihydropteridine + ATP -> 2-Amino-4-hydroxy-6-hydroxymethyl-7,8-dihydropteridine diphosphate + AMP + proton  (cytosol)
   Genes: 411462.6.1856_7.peg

12. dihydropteroate synthase, EC 2.5.1.15
   2-Amino-4-hydroxy-6-hydroxymethyl-7,8-dihydropteridine diphosphate + 4-Aminobenzoate -> Dihydropteroate + Diphosphate  (cytosol)
   Genes: 411462.6.1855.peg

13. methylenetetrahydrofolate reductase NADPH2, EC 1.5.1.20
   5-Methyltetrahydrofolate + Nicotinamide adenine dinucleotide phosphate <-> 2 proton + 5,10-Methylenetetrahydrofolate + Nicotinamide adenine dinucleotide phosphate - reduced  (cytosol)
   Genes: 411462.6.peg.401